# Biosynthesis of amino acids - Candidatus Bostrichicola ureolyticus
KEGG pathway bus01230
Organism: Candidatus Bostrichicola ureolyticus (Prokaryotes > Bacteria > Bacteroidota > Bostrichicola)
The steps and any description are KEGG's general ones. This genome's genes are matched to them by orthology.
Only part of this genome's gene assignments is listed here.
Class: Pathway map

This map presents a modular architecture of the biosynthesis pathways of twenty amino acids, which may be viewed as consisting of the core part and its extensions. The core part is the KEGG module for conversion of three-carbon compounds from glyceraldehyde-3P to pyruvate, together with the pathways around serine and glycine. This KEGG module is the most conserved one in the KEGG MODULE database and is found in almost all the completely sequenced genomes. The extensions are the pathways containing the reaction modules RM001, RM033, RM032, and RM002 for biosynthesis of branched-chain amino acids (left) and basic amino acids (bottom), and the pathways for biosynthesis of histidine and aromatic amino acids (top right). It is interesting to note that the so-called essential amino acids that cannot be synthesized in human and other organisms generally appear in these extensions. Furthermore, the bottom extension of basic amino acids appears to be most divergent containing multiple pathways for lysine biosynthesis and multiple gene sets for arginine biosynthesis.

## Reactions
- (2S,4S)-4-Hydroxy-2,3,4,5-tetrahydrodipicolinate => 2,3,4,5-Tetrahydrodipicolinate. 2,3,4,5-Tetrahydrodipicolinate + NAD+ + H2O <=> (2S,4S)-4-Hydroxy-2,3,4,5-tetrahydrodipicolinate + NADH + H+ (R04198, EC 1.17.1.8). Catalysed by 4-hydroxy-tetrahydrodipicolinate reductase: dapB (NHG04_00485).
- (2S,4S)-4-Hydroxy-2,3,4,5-tetrahydrodipicolinate => 2,3,4,5-Tetrahydrodipicolinate. 2,3,4,5-Tetrahydrodipicolinate + NADP+ + H2O <=> (2S,4S)-4-Hydroxy-2,3,4,5-tetrahydrodipicolinate + NADPH + H+ (R04199, EC 1.17.1.8). Catalysed by 4-hydroxy-tetrahydrodipicolinate reductase: dapB.
